syneco_acetate_bofdat (SBGlab/GEM-Synechococcus-elongatus-PCC-7942-iMS837): Porphyrin and chlorophyll metabolism
Organism: Synechococcus elongatus PCC 7942 = FACHB-805
19 reactions and 19 genes.
The model file names no subsystems; reactions are grouped by the subsystem or pathway that their identifiers have in BiGG, VMH, KEGG or MetaCyc, so a group may be only a fragment of its pathway.

- 6 Reduced ferredoxin + 8 H+ + 3 Oxygen + Heme -> Biliverdin + CO + 6 Oxidized ferredoxin + Fe2+ + 3 H2O in the cytosol. Heme oxygenase 1 (ferredoxin utilizing), encoded by Synpcc7942_1858.
- Biliverdin + 4 Reduced ferredoxin + 4 H+ -> 4 Oxidized ferredoxin + (3Z)-Phycocyanobilin in the cytosol. Phycocyanobilin:ferredoxin oxidoreductase, encoded by Synpcc7942_1225.
- 2 Fe3+ + NADH <-> 2 Fe2+ + H+ + NAD+ in the cytosol. Transferrin: NAD+ oxidoreductase, no gene assigned.
- S-Adenosyl-L-methionine + Precorrin 3B -> S-Adenosyl-L-homocysteine + 2 H+ + Precorrin 4 in the cytosol. Precorrin-3B  methyltransferase (EC 2.1.1.131), encoded by Synpcc7942_1854.
- S-Adenosyl-L-methionine + Precorrin 4 -> S-Adenosyl-L-homocysteine + H+ + Precorrin 5 in the cytosol. S-adenosyl-L-methionine:precorrin-4 C11 methyltransferase (EC 2.1.1.133), encoded by Synpcc7942_1229.
- ATP + Cob(I)yrinate a,c diamide + H+ -> Adenosyl cobyrinate a,c diamide + Triphosphate in the cytosol. Cob(I)yrinic acid a,c-diamide adenosyltransferase (EC 2.5.1.17), encoded by Synpcc7942_0957 or Synpcc7942_1072 or Synpcc7942_1386.
- 2 S-Adenosyl-L-methionine + Precorrin 6Y -> 2 S-Adenosyl-L-homocysteine + CO2 + 3 H+ + Precorrin 8X in the cytosol. Precorrin-6B  methyltransferase (EC 2.1.1.132), encoded by Synpcc7942_0706 or Synpcc7942_1850.
- NADP+ + Precorrin 6Y <-> 2 H+ + NADPH + Precorrin 6X in the cytosol. Precorrin-6A reductase (EC 1.3.1.54), encoded by Synpcc7942_0021.
- S-Adenosyl-L-methionine + Precorrin 2 -> S-Adenosyl-L-homocysteine + H+ + Precorrin 3A in the cytosol. S-adenosyl-L-methionine:precorrin-4 C20-methyltransferase (EC 2.1.1.130), encoded by Synpcc7942_1853.
- ATP + H2O + Magnesium + Protoporphyrin -> ADP + 3 H+ + Magnesium protoporphyrin + Orthophosphate in the cytosol. Mg-protoporphyrin IX magnesium-lyase (EC 6.6.1.1), encoded by Synpcc7942_0583 and Synpcc7942_2137 and Synpcc7942_2274.
- S-Adenosyl-L-methionine + Magnesium protoporphyrin -> S-Adenosyl-L-homocysteine + Magnesium protoporphyrin monomethyl ester in the cytosol. S-adenosyl-L-methionine magnesium-protoporphyrin-IX O-methyltransferase (EC 2.1.1.11), encoded by Synpcc7942_0439.
- H+ + Magnesium protoporphyrin monomethyl ester + NADPH + Oxygen -> H2O + 13(1)-Hydroxy-magnesium-protoporphyrin IX 13-monomethyl ester + NADP+ in the cytosol. Magnesium-protoporphyrin-IX 13-monomethyl ester,NADPH oxygen oxidoreductase (hydroxylating) (EC 1.14.13.81), encoded by Synpcc7942_1907.
- H+ + 13(1)-Hydroxy-magnesium-protoporphyrin IX 13-monomethyl ester + NADPH + Oxygen -> 2 H2O + NADP+ + 13(1)-Oxo-magnesium-protoporphyrin IX 13-monomethyl ester in the cytosol. Magnesium-protoporphyrin-IX 13-monomethyl ester,NADPH oxygen oxidoreductase (hydroxylating) (EC 1.14.13.81), encoded by Synpcc7942_1907.
- H+ + NADPH + Oxygen + 13(1)-Oxo-magnesium-protoporphyrin IX 13-monomethyl ester -> Divinylprotochlorophyllide + 2 H2O + NADP+ in the cytosol. Magnesium-protoporphyrin-IX 13-monomethyl ester NADPH oxygen oxidoreductase (hydroxylating) (EC 1.14.13.81), encoded by Synpcc7942_1907.
- Divinylprotochlorophyllide + H+ + NADPH -> NADP+ + Protochlorophyllide in the cytosol. Divinyl protochlorophyllide a 8-vinyl-reductase (EC 1.3.1.75), encoded by Synpcc7942_1359.
- Protochlorophyllide [cytosol] + photon (420nm-440nm) [extracellular space] -> Excited protochlorophyllide [cytosol]. Protochlorophyllide excitation (430nm photon), encoded by Synpcc7942_2503.
- H+ + NADPH + Excited protochlorophyllide -> Chlorophyllide + NADP+ in the cytosol. Light dependent protochlorophyllide oxidoreductase, encoded by Synpcc7942_2503.
- Chlorophyllide + H+ + Phytyl diphosphate -> Chlorophyll a + Diphosphate in the cytosol. Chlorophyll a synthase (EC 2.5.1.62), encoded by Synpcc7942_2084.
- Protochlorophyllide [cytosol] + photon (640nm-660nm) [extracellular space] -> Excited protochlorophyllide [cytosol]. Protochlorophyllide excitation (650nm photon), encoded by Synpcc7942_2503.